One subsystem of Lactobacillus_delbrueckii_subsp_bulgaricus_ATCC_BAA_365 (opencobra/cobratoolbox), a genome-scale metabolic model of Lactobacillus delbrueckii: 24 reactions and 23 genes.

reaction | equation | compartment | EC | gene rule | PMID
6-phospho-beta-glucosidase | H2O + Salicin 6-phosphate => 2-(Hydroxymethyl)phenol + D-Glucose 6-phosphate | cytosol | 3.2.1.86 | 321956.5.peg.228 | -
alpha-D-Glucose 6-phosphate ketol-isomerase | D-Glucose 6-phosphate <=> beta-D-glucose 6-phosphate | cytosol | 5.1.3.15, 5.3.1.9 | 321956.5.peg.558 | -
beta-D-Glucose 6-phosphate ketol-isomerase | beta-D-glucose 6-phosphate <=> D-Fructose 6-phosphate | cytosol | 5.3.1.9 | 321956.5.peg.558 | -
Phosphofructokinase | ATP + D-Fructose 6-phosphate => ADP + D-Fructose 1,6-bisphosphate + H+ | cytosol | 2.7.1.11 | 321956.7.peg.1602 or 321956.5.peg.677 | -
Fructose-Bisphosphate Aldolase | D-Fructose 1,6-bisphosphate <=> Dihydroxyacetone phosphate + Glyceraldehyde 3-phosphate | cytosol | 4.1.2.13 | 321956.5.peg.1246 | -
Triose-Phosphate Isomerase | Dihydroxyacetone phosphate <=> Glyceraldehyde 3-phosphate | cytosol | 5.3.1.1 | 321956.5.peg.506 | -
glyceraldehyde-3-phosphate dehydrogenase (NADP+) irreversible | Glyceraldehyde 3-phosphate + H2O + NADP+ => 3-Phospho-D-glycerate + 2 H+ + NADPH | cytosol | - | 321956.5.peg.943 | -
Phosphoglycerate Kinase | 3-Phospho-D-glycerate + ATP <=> 3-Phospho-D-glyceroyl phosphate + ADP | cytosol | 2.7.2.3 | 321956.5.peg.505 | -
Glyceraldehyde-3-Phosphate Dehydrogenase | Glyceraldehyde 3-phosphate + NAD+ + phosphate <=> 3-Phospho-D-glyceroyl phosphate + H+ + NADH | cytosol | 1.2.1.12, 1.2.1.59 | 321956.5.peg.504 | -
Phosphoglycerate Mutase | D-Glycerate 2-phosphate <=> 3-Phospho-D-glycerate | cytosol | 5.4.2.1, 5.4.2.11, 5.4.2.12 | 321956.5.peg.1390 or 321956.5.peg.1504 or 321956.5.peg.183 | -
Glucose-6-Phosphate Isomerase | D-Glucose 6-phosphate <=> D-Fructose 6-phosphate | cytosol | 5.3.1.9 | 321956.7.peg.624 | -
Phosphoglucomutase | D-Glucose 1-phosphate <=> D-Glucose 6-phosphate | cytosol | 5.4.2.2, 5.4.2.5, 5.4.2.8 | 321956.7.peg.1603 | -
Salicin 6 phosphate glucohydrolase | H2O + Salicin 6-phosphate => 2-(Hydroxymethyl)phenol + beta-D-glucose 6-phosphate | cytosol | - | 321956.5.peg.228 | -
Arbutin 6-phosphate glucohydrolase | Arbutin 6-phosphate + H2O => D-Glucose 6-phosphate + Hydroquinone | cytosol | 3.2.1.86 | 321956.5.peg.228 | -
Arbutin 6-phosphate glucohydrolase | Arbutin 6-phosphate + H2O => beta-D-glucose 6-phosphate + Hydroquinone | cytosol | - | 321956.5.peg.228 | -
alcohol dehydrogenase (ethanol) | ethanol + NAD+ <=> acetaldehyde + H+ + NADH | cytosol | 1.1.1.1, 1.1.1.71 | 321956.5.peg.1372 | -
6-phospho-beta-glucosidase | 6-Phospho-beta-D-glucosyl-(1,4)-D-glucose + H2O => D-Glucose 6-phosphate + D-glucose | cytosol | - | 321956.5.peg.228 | -
Hexokinase (D-Glucose:ATP) | ATP + D-glucose => ADP + D-Glucose 6-phosphate + H+ | cytosol | 2.7.1.1, 2.7.1.2 | 321956.5.peg.86 | -
Enolase | D-Glycerate 2-phosphate <=> H2O + Phosphoenolpyruvate | cytosol | 4.2.1.11 | 321956.5.peg.1043 | -
Pyruvate Kinase | ADP + H+ + Phosphoenolpyruvate => ATP + pyruvate | cytosol | 2.7.1.40 | 321956.5.peg.678 | -
L-Lactate Dehydrogenase | (S)-lactate + NAD+ <=> H+ + NADH + pyruvate | cytosol | 1.1.1.27 | 321956.7.peg.74 or 321956.7.peg.99 | -
fructose-1-phosphate kinase | ATP + D-Fructose 1-phosphate => ADP + D-Fructose 1,6-bisphosphate + H+ | cytosol | 2.7.1.56 | 321956.5.peg.1591 | -
pyruvate dehydrogenase (dihydrolipoamide dehydrogenase) | dihydrolipoamide + NAD+ => H+ + lipoamide + NADH | cytosol | - | 321956.5.peg.622 | -
Phosphofructokinase | ATP + D-Tagatose 6-phosphate => ADP + H+ + D-Tagatose 1,6-biphosphate | cytosol | 2.7.1.11, 2.7.1.144, 2.7.1.56 | 321956.5.peg.1412 or 321956.5.peg.1591 or 321956.5.peg.677 | -

Genes: 321956.5.peg.228, 321956.5.peg.1372, 321956.5.peg.943, 321956.5.peg.1043, 321956.5.peg.1246, 321956.5.peg.1591, 321956.5.peg.558, 321956.5.peg.504, 321956.5.peg.86, 321956.7.peg.74, 321956.7.peg.99, 321956.5.peg.622, 321956.7.peg.1602, 321956.5.peg.677, 321956.5.peg.1412, 321956.7.peg.624, 321956.5.peg.505, 321956.5.peg.1390, 321956.5.peg.1504, 321956.5.peg.183, 321956.7.peg.1603, 321956.5.peg.678, 321956.5.peg.506

Subsystem: Glycolysis/gluconeogenesis